Pathway: Biosynthesis of secondary metabolites - Yersinia enterocolitica subsp. palearctica Y11 (serotype:0:3) (part 2 of 3)
KEGG pathway yey01110
Organism: Yersinia enterocolitica subsp. palearctica Y11 (serotype:0:3) (Prokaryotes > Bacteria > Enterobacteria > Yersinia)
The steps and any description are KEGG's general ones. This genome's genes are matched to them by orthology.

Leucine biosynthesis, 2-oxoisovalerate => 2-oxoisocaproate (module M00432, complete in this genome):
Step 2: alpha-Isopropylmalate <=> (2R,3S)-3-Isopropylmalate. alpha-Isopropylmalate <=> 2-Isopropylmaleate + H2O (R03968, EC 4.2.1.33). Catalysed by 3-isopropylmalate/(R)-2-methylmalate dehydratase large subunit: Y11_38841; 3-isopropylmalate/(R)-2-methylmalate dehydratase small subunit: Y11_38831. Then: (2R,3S)-3-Isopropylmalate <=> 2-Isopropylmaleate + H2O (R04001, EC 4.2.1.33). Catalysed by 3-isopropylmalate/(R)-2-methylmalate dehydratase large subunit: Y11_38841; 3-isopropylmalate/(R)-2-methylmalate dehydratase small subunit: Y11_38831.
Step 3: (2R,3S)-3-Isopropylmalate => 4-Methyl-2-oxopentanoate. (2R,3S)-3-Isopropylmalate + NAD+ <=> (2S)-2-Isopropyl-3-oxosuccinate + NADH + H+ (R04426, EC 1.1.1.85). Catalysed by 3-isopropylmalate dehydrogenase: Y11_38851. Then: 4-Methyl-2-oxopentanoate + CO2 <=> (2S)-2-Isopropyl-3-oxosuccinate (R01652). Non-enzymatic.

dTDP-L-Rha biosynthesis, Glc-1P => dTDP-L-Rha (module M00793, complete in this genome):
Step 1: D-Glucose 1-phosphate <=> dTDP-glucose. dTTP + D-Glucose 1-phosphate <=> Diphosphate + dTDP-glucose (R02328, EC 2.7.7.24). Catalysed by glucose-1-phosphate thymidylyltransferase: Y11_16781, Y11_33721.
Step 2: dTDP-glucose <=> dTDP-4-oxo-6-deoxy-D-glucose. dTDP-glucose <=> dTDP-4-oxo-6-deoxy-D-glucose + H2O (R06513, EC 4.2.1.46). Catalysed by dTDP-glucose 4,6-dehydratase: Y11_33711.
Step 3: dTDP-4-oxo-6-deoxy-D-glucose <=> dTDP-4-dehydro-beta-L-rhamnose (R06514, EC 5.1.3.13). Catalysed by dTDP-4-dehydrorhamnose 3,5-epimerase: Y11_16731.
Step 4: dTDP-4-dehydro-beta-L-rhamnose <=> dTDP-L-rhamnose. dTDP-L-rhamnose + NADP+ <=> dTDP-4-dehydro-beta-L-rhamnose + NADPH + H+ (R02777, EC 1.1.1.133). Catalysed by dTDP-4-dehydrorhamnose reductase: Y11_16721.

Phenylalanine biosynthesis, chorismate => phenylpyruvate => phenylalanine (module M00024, complete in this genome):
Step 1: Chorismate <=> Prephenate (R01715, EC 5.4.99.5). Catalysed by chorismate mutase / prephenate dehydratase: chorismate (Y11_21981); chorismate mutase / prephenate dehydrogenase: chorismate (Y11_21991).
Step 2: Prephenate <=> Phenylpyruvate. Prephenate <=> Phenylpyruvate + H2O + CO2 (R01373, EC 4.2.1.51). Catalysed by chorismate mutase / prephenate dehydratase: chorismate.
Step 3: Phenylpyruvate <=> L-Phenylalanine. L-Phenylalanine + 2-Oxoglutarate <=> Phenylpyruvate + L-Glutamate (R00694, EC 2.6.1.1, 2.6.1.57, 2.6.1.9). Catalysed by aspartate aminotransferase: Y11_04431; histidinol-phosphate aminotransferase: Y11_16541, Y11_22481; aromatic-amino-acid transaminase: Y11_27521.

Cysteine biosynthesis, serine => cysteine (module M00021, complete in this genome):
Step 1: L-Serine <=> O-Acetyl-L-serine. L-Serine + Acetyl-CoA <=> O-Acetyl-L-serine + CoA (R00586, EC 2.3.1.30). Catalysed by serine O-acetyltransferase: Y11_28761.
Step 2: O-Acetyl-L-serine + Hydrogen sulfide <=> L-Cysteine. O-Acetyl-L-serine + Hydrogen sulfide <=> L-Cysteine + Acetate (R00897, EC 2.5.1.47). Catalysed by cysteine synthase: Y11_00751, Y11_20431.

C5 isoprenoid biosynthesis, non-mevalonate pathway (module M00096, partly present):
Step 1: D-Glyceraldehyde 3-phosphate + Pyruvate <=> 1-Deoxy-D-xylulose 5-phosphate. Pyruvate + D-Glyceraldehyde 3-phosphate <=> 1-Deoxy-D-xylulose 5-phosphate + CO2 (R05636, EC 2.2.1.7). Catalysed by 1-deoxy-D-xylulose-5-phosphate synthase: Y11_20731.
Step 2: 1-Deoxy-D-xylulose 5-phosphate <=> 2-C-Methyl-D-erythritol 4-phosphate. 2-C-Methyl-D-erythritol 4-phosphate + NADP+ <=> 1-Deoxy-D-xylulose 5-phosphate + NADPH + H+ (R05688, EC 1.1.1.267). Catalysed by 1-deoxy-D-xylulose-5-phosphate reductoisomerase: Y11_41061.
Step 3: 2-C-Methyl-D-erythritol 4-phosphate <=> 4-(Cytidine 5'-diphospho)-2-C-methyl-D-erythritol. 2-C-Methyl-D-erythritol 4-phosphate + CTP <=> 4-(Cytidine 5'-diphospho)-2-C-methyl-D-erythritol + Diphosphate (R05633, EC 2.7.7.60). Catalysed by 2-C-methyl-D-erythritol 4-phosphate cytidylyltransferase: Y11_22801.
Step 4: 4-(Cytidine 5'-diphospho)-2-C-methyl-D-erythritol <=> 2-Phospho-4-(cytidine 5'-diphospho)-2-C-methyl-D-erythritol. 4-(Cytidine 5'-diphospho)-2-C-methyl-D-erythritol + ATP <=> 2-Phospho-4-(cytidine 5'-diphospho)-2-C-methyl-D-erythritol + ADP (R05634, EC 2.7.1.148). Catalysed by 4-diphosphocytidyl-2-C-methyl-D-erythritol kinase: Y11_12581.
Step 5: 2-Phospho-4-(cytidine 5'-diphospho)-2-C-methyl-D-erythritol <=> 2-C-Methyl-D-erythritol 2,4-cyclodiphosphate. 2-Phospho-4-(cytidine 5'-diphospho)-2-C-methyl-D-erythritol <=> 2-C-Methyl-D-erythritol 2,4-cyclodiphosphate + CMP (R05637, EC 4.6.1.12). Catalysed by 2-C-methyl-D-erythritol 2,4-cyclodiphosphate synthase: Y11_22791.
Step 6: 2-C-Methyl-D-erythritol 2,4-cyclodiphosphate <=> 1-Hydroxy-2-methyl-2-butenyl 4-diphosphate. 2-C-Methyl-D-erythritol 2,4-cyclodiphosphate + 2 Reduced ferredoxin <=> 1-Hydroxy-2-methyl-2-butenyl 4-diphosphate + H2O + 2 Oxidized ferredoxin (R08689, EC 1.17.7.1). Catalysed by (E)-4-hydroxy-3-methylbut-2-enyl-diphosphate synthase: Y11_42911. Alternatively: 1-Hydroxy-2-methyl-2-butenyl 4-diphosphate + H2O + Oxidized flavodoxin <=> 2-C-Methyl-D-erythritol 2,4-cyclodiphosphate + Reduced flavodoxin (R10859, EC 1.17.7.3). Catalysed by (E)-4-hydroxy-3-methylbut-2-enyl-diphosphate synthase: Y11_42911.
Step 7: 1-Hydroxy-2-methyl-2-butenyl 4-diphosphate <=> Isopentenyl diphosphate. 1-Hydroxy-2-methyl-2-butenyl 4-diphosphate + 2 Reduced ferredoxin + 2 H+ <=> Isopentenyl diphosphate + 2 Oxidized ferredoxin + H2O (R05884, EC 1.17.7.4). Catalysed by 4-hydroxy-3-methylbut-2-en-1-yl diphosphate reductase: Y11_38501.
Step 8: Isopentenyl diphosphate <=> Dimethylallyl diphosphate. Reaction R01123. No gene is listed for this step.

Lysine biosynthesis, DAP aminotransferase pathway, aspartate => lysine (module M00527, partly present):
Step 1: L-Aspartate <=> 4-Phospho-L-aspartate. Reaction R00480 (Y11_27771, aspartokinase), as in step 1 of module M00018.
Step 2: 4-Phospho-L-aspartate <=> L-Aspartate 4-semialdehyde. Reaction R02291 (Y11_31791), as in step 2 of module M00018.
Step 3: L-Aspartate 4-semialdehyde <=> (2S,4S)-4-Hydroxy-2,3,4,5-tetrahydrodipicolinate. L-Aspartate 4-semialdehyde + Pyruvate <=> (2S,4S)-4-Hydroxy-2,3,4,5-tetrahydrodipicolinate + H2O (R10147, EC 4.3.3.7). Catalysed by 4-hydroxy-tetrahydrodipicolinate synthase: Y11_00071.
Step 4: (2S,4S)-4-Hydroxy-2,3,4,5-tetrahydrodipicolinate <=> 2,3,4,5-Tetrahydrodipicolinate. 2,3,4,5-Tetrahydrodipicolinate + NAD+ + H2O <=> (2S,4S)-4-Hydroxy-2,3,4,5-tetrahydrodipicolinate + NADH + H+ (R04198, EC 1.17.1.8). Catalysed by 4-hydroxy-tetrahydrodipicolinate reductase: Y11_38511. Alternatively: 2,3,4,5-Tetrahydrodipicolinate + NADP+ + H2O <=> (2S,4S)-4-Hydroxy-2,3,4,5-tetrahydrodipicolinate + NADPH + H+ (R04199, EC 1.17.1.8). Catalysed by 4-hydroxy-tetrahydrodipicolinate reductase: Y11_38511.
Step 5: 2,3,4,5-Tetrahydrodipicolinate <=> LL-2,6-Diaminoheptanedioate. Reaction R07613. No gene is listed for this step.
Step 6: LL-2,6-Diaminoheptanedioate <=> meso-2,6-Diaminoheptanedioate (R02735, EC 5.1.1.7). Catalysed by diaminopimelate epimerase: Y11_33911.
Step 7: meso-2,6-Diaminoheptanedioate <=> L-Lysine. meso-2,6-Diaminoheptanedioate <=> L-Lysine + CO2 (R00451, EC 4.1.1.20). Catalysed by diaminopimelate decarboxylase: Y11_40561.

Ornithine-ammonia cycle (module M00978, partly present):
Step 1: Ammonia <=> L-Glutamine. ATP + L-Glutamate + Ammonia <=> ADP + Orthophosphate + L-Glutamine (R00253, EC 6.3.1.2). Catalysed by glutamine synthetase: Y11_29341.
Step 2: L-Glutamine <=> Carbamoyl phosphate. 2 ATP + L-Glutamine + HCO3- + H2O <=> 2 ADP + Orthophosphate + L-Glutamate + Carbamoyl phosphate (R00575, EC 6.3.5.5). Catalysed by carbamoyl-phosphate synthase large subunit: Y11_38531; carbamoyl-phosphate synthase small subunit: Y11_38521.
Step 3: Carbamoyl phosphate <=> L-Citrulline. Carbamoyl phosphate + L-Ornithine <=> Orthophosphate + L-Citrulline (R01398, EC 2.1.3.3). Catalysed by ornithine carbamoyltransferase: Y11_37271.
Step 4: L-Citrulline <=> N-(L-Arginino)succinate. ATP + L-Citrulline + L-Aspartate <=> AMP + Diphosphate + N-(L-Arginino)succinate (R01954, EC 6.3.4.5). Catalysed by argininosuccinate synthase: Y11_15581.
Step 5: N-(L-Arginino)succinate <=> L-Arginine. N-(L-Arginino)succinate <=> Fumarate + L-Arginine (R01086, EC 4.3.2.1). Catalysed by argininosuccinate lyase: Y11_28061.
Step 6: L-Arginine <=> CO2 + Ammonia. Reaction R13308. No gene is listed for this step.

Trehalose biosynthesis, D-glucose-1P => trehalose (module M00565, partly present):
Step 1: D-Glucose 1-phosphate <=> ADP-glucose. ATP + D-Glucose 1-phosphate <=> Diphosphate + ADP-glucose (R00948, EC 2.7.7.27). Catalysed by glucose-1-phosphate adenylyltransferase: Y11_14901, Y11_31861.
Step 2: ADP-glucose <=> Amylose. ADP-glucose + Amylose <=> ADP + Amylose (R02421, EC 2.4.1.21). Catalysed by starch synthase: Y11_31871.
Step 3: Amylose <=> Starch (R02110, EC 2.4.1.18). Catalysed by 1,4-alpha-glucan branching enzyme: Y11_31841.
Step 4: Starch <=> Maltodextrin. Reaction R11261. No gene is listed for this step.
Step 5: Maltodextrin <=> 1-alpha-D-[(1->4)-alpha-D-Glucosyl](n-1)-alpha-D-glucopyranoside. Reaction R01824. No gene is listed for this step.
Step 6: 1-alpha-D-[(1->4)-alpha-D-Glucosyl](n-1)-alpha-D-glucopyranoside <=> alpha,alpha-Trehalose. Reaction R11256. No gene is listed for this step.

C10-C20 isoprenoid biosynthesis, bacteria (module M00364, partly present):
Step 1: Dimethylallyl diphosphate + Isopentenyl diphosphate <=> Geranyl diphosphate. Dimethylallyl diphosphate + Isopentenyl diphosphate <=> Diphosphate + Geranyl diphosphate (R01658, EC 2.5.1.1). Catalysed by farnesyl diphosphate synthase: octaprenyl-diphosphate synthase (Y11_20721).
Step 2: Geranyl diphosphate + Isopentenyl diphosphate <=> trans,trans-Farnesyl diphosphate. Geranyl diphosphate + Isopentenyl diphosphate <=> Diphosphate + trans,trans-Farnesyl diphosphate (R02003, EC 2.5.1.10). Catalysed by farnesyl diphosphate synthase: octaprenyl-diphosphate synthase.
Step 3: trans,trans-Farnesyl diphosphate + Isopentenyl diphosphate <=> Geranylgeranyl diphosphate. Reaction R02061. No gene is listed for this step.

Further reactions:
3-Oxo-OPC8-CoA <=> OPC6-CoA. OPC6-CoA + Acetyl-CoA <=> CoA + 3-Oxo-OPC8-CoA (R07891, EC 2.3.1.16). Catalysed by acetyl-CoA acyltransferase: Y11_01431, Y11_34741.
3-Oxo-OPC6-CoA <=> OPC4-CoA. OPC4-CoA + Acetyl-CoA <=> CoA + 3-Oxo-OPC6-CoA (R07895, EC 2.3.1.16). Catalysed by acetyl-CoA acyltransferase: Y11_01431, Y11_34741.
3-Oxo-OPC4-CoA <=> (+)-7-Isojasmonic acid CoA. (+)-7-Isojasmonic acid CoA + Acetyl-CoA <=> CoA + 3-Oxo-OPC4-CoA (R07899, EC 2.3.1.16). Catalysed by acetyl-CoA acyltransferase: Y11_01431, Y11_34741.
L-Phenylalanine <=> trans-Cinnamate. L-Phenylalanine <=> trans-Cinnamate + Ammonia (R00697, EC 4.3.1.24). Catalysed by phenylalanine ammonia-lyase: Y11_19441.
Acetyl-CoA <=> Acetoacetyl-CoA. 2 Acetyl-CoA <=> CoA + Acetoacetyl-CoA (R00238, EC 2.3.1.16). Catalysed by acetyl-CoA acyltransferase: Y11_01431, Y11_34741.
trans-Anhydromevalonate 5-phosphate <=> Isopentenyl phosphate. trans-Anhydromevalonate 5-phosphate <=> Isopentenyl phosphate + CO2 (R12895, EC 4.1.1.126). Catalysed by flavin prenyltransferase: Y11_01861.
2-Phosphoglycolate <=> Glycolate. 2-Phosphoglycolate + H2O <=> Glycolate + Orthophosphate (R01334, EC 3.1.3.18). Catalysed by phosphoglycolate phosphatase: Y11_32381.
Hydrogen peroxide <=> Oxygen. 2 Hydrogen peroxide <=> Oxygen + 2 H2O (R00009, EC 1.11.1.6). Catalysed by catalase: Y11_02501.
Glycine <=> L-Serine. 5,10-Methylenetetrahydrofolate + Glycine + H2O <=> Tetrahydrofolate + L-Serine (R00945, EC 2.1.2.1). Catalysed by glycine hydroxymethyltransferase: Y11_42631.
Hydroxypyruvate <=> D-Glycerate. D-Glycerate + NAD+ <=> Hydroxypyruvate + NADH + H+ (R01388, EC 1.1.1.81). Catalysed by glyoxylate/hydroxypyruvate/2-ketogluconate reductase: Y11_30241; glyoxylate/hydroxypyruvate reductase: glyoxylate (Y11_12471).
Hydroxypyruvate <=> D-Glycerate. D-Glycerate + NADP+ <=> Hydroxypyruvate + NADPH + H+ (R01392, EC 1.1.1.79, 1.1.1.81). Catalysed by glyoxylate/hydroxypyruvate/2-ketogluconate reductase: Y11_30241; glyoxylate/hydroxypyruvate reductase: glyoxylate.
Glycine <=> Ammonia. Glycine + Tetrahydrofolate + NAD+ <=> 5,10-Methylenetetrahydrofolate + Ammonia + CO2 + NADH + H+ (R01221, EC 1.4.1.27). Catalysed by glycine cleavage system P protein (glycine dehydrogenase): Y11_39921; dihydrolipoyl dehydrogenase: Y11_27971, Y11_39321; glycine cleavage system T protein (aminomethyltransferase): Y11_39901; glycine cleavage system H protein: Y11_39911.
3,4-Dihydroxy-L-phenylalanine <=> 4,5-seco-Dopa. 3,4-Dihydroxy-L-phenylalanine + Oxygen <=> 4,5-seco-Dopa (R08836, EC 1.13.11.-). Catalysed by 4,5-DOPA dioxygenase extradiol: Y11_24941.
D-Fructose 6-phosphate <=> D-Mannose 6-phosphate. D-Mannose 6-phosphate <=> D-Fructose 6-phosphate (R00772, EC 5.3.1.8). Catalysed by mannose-6-phosphate isomerase: Y11_09971, Y11_30801.
Anthraniloyl-CoA <=> 2-Methylquinolin-4-ol. Anthraniloyl-CoA + 2 Malonyl-CoA <=> 2-Methylquinolin-4-ol + 3 CO2 + 3 CoA (R12049, EC 2.3.1.-). Catalysed by acyl carrier protein: Y11_05291.
Indoleglycerol phosphate <=> Indole. Indoleglycerol phosphate <=> Indole + D-Glyceraldehyde 3-phosphate (R02340, EC 4.2.1.20). Catalysed by tryptophan synthase alpha chain: Y11_10801; tryptophan synthase beta chain: Y11_10791.
L-Methionine <=> S-Adenosyl-L-methionine. Orthophosphate + Diphosphate + S-Adenosyl-L-methionine <=> ATP + L-Methionine + H2O (R00177, EC 2.5.1.6). Catalysed by S-adenosylmethionine synthetase: Y11_23221.
Prephenate <=> L-Arogenate. Oxaloacetate + L-Arogenate <=> L-Aspartate + Prephenate (R01731, EC 2.6.1.57). Catalysed by aromatic-amino-acid transaminase: Y11_27521.
L-Arogenate <=> L-Phenylalanine. L-Arogenate <=> L-Phenylalanine + H2O + CO2 (R00691, EC 4.2.1.51). Catalysed by chorismate mutase / prephenate dehydratase: chorismate.
L-Lysine <=> Cadaverine. L-Lysine <=> Cadaverine + CO2 (R00462, EC 4.1.1.18). Catalysed by lysine decarboxylase: Y11_41191.
L-Glutamate + L-Cysteine => gamma-L-Glutamyl-L-cysteine. ATP + L-Glutamate + L-Cysteine <=> ADP + Orthophosphate + gamma-L-Glutamyl-L-cysteine (R00894, EC 6.3.2.2). Catalysed by glutamate---cysteine ligase: Y11_22121.
trans,trans-Farnesyl diphosphate <=> di-trans,poly-cis-Undecaprenyl diphosphate. trans,trans-Farnesyl diphosphate + 8 Isopentenyl diphosphate <=> di-trans,poly-cis-Undecaprenyl diphosphate + 8 Diphosphate (R06447, EC 2.5.1.31). Catalysed by undecaprenyl diphosphate synthase: Y11_41071.
trans,trans-Farnesyl diphosphate <=> all-trans-Octaprenyl diphosphate. trans,trans-Farnesyl diphosphate + 5 Isopentenyl diphosphate <=> all-trans-Octaprenyl diphosphate + 5 Diphosphate (R09248, EC 2.5.1.90). Catalysed by octaprenyl-diphosphate synthase: Y11_36541.
Acyl-carrier protein + Malonyl-CoA <=> Malonyl-[acyl-carrier protein]. Malonyl-CoA + Acyl-carrier protein <=> CoA + Malonyl-[acyl-carrier protein] (R01626, EC 2.3.1.39). Catalysed by [acyl-carrier-protein] S-malonyltransferase: Y11_05271.
Acetyl-CoA <=> Malonyl-CoA. ATP + Acetyl-CoA + HCO3- <=> ADP + Orthophosphate + Malonyl-CoA (R00742, EC 6.4.1.2). Catalysed by acetyl-CoA carboxylase, biotin carboxylase subunit: Y11_27211; acetyl-CoA carboxylase carboxyl transferase subunit alpha: Y11_41181; acetyl-CoA carboxylase carboxyl transferase subunit beta: Y11_01801; acetyl-CoA carboxylase biotin carboxyl carrier protein: Y11_27201.
Acetate <=> Acetyl-CoA. ATP + Acetate + CoA <=> AMP + Diphosphate + Acetyl-CoA (R00235, EC 6.2.1.1). Catalysed by acetyl-CoA synthetase: Y11_35151.
Propanoyl-CoA + Acetyl-CoA <=> 2-Methylacetoacetyl-CoA. Propanoyl-CoA + Acetyl-CoA <=> CoA + 2-Methylacetoacetyl-CoA (R00927, EC 2.3.1.16). Catalysed by acetyl-CoA acyltransferase: Y11_01431, Y11_34741.
Malonyl-CoA <=> Dodecanoyl-[acyl-carrier protein]. Malonyl-CoA + Acetyl-CoA <=> Dodecanoyl-[acyl-carrier protein] (R11671). Catalysed by 3-oxoacyl-[acyl-carrier protein] reductase: Y11_05281, Y11_09181, Y11_22501; [acyl-carrier-protein] S-malonyltransferase: Y11_05271.
L-Aspartate <=> Oxaloacetate. L-Aspartate + 2-Oxoglutarate <=> Oxaloacetate + L-Glutamate (R00355, EC 2.6.1.1). Catalysed by aspartate aminotransferase: Y11_04431.
Oxaloacetate <=> Phosphoenolpyruvate. ATP + Oxaloacetate <=> ADP + Phosphoenolpyruvate + CO2 (R00341, EC 4.1.1.49). Catalysed by phosphoenolpyruvate carboxykinase (ATP): Y11_32191.
Phosphoenolpyruvate + Glycerone <=> Pyruvate + Glycerone phosphate (R01012, EC 2.7.1.121). Catalysed by phosphoenolpyruvate---glycerone phosphotransferase subunit DhaK: Y11_37721.
Pyruvate <=> Phosphoenolpyruvate. ATP + Pyruvate + H2O <=> AMP + Phosphoenolpyruvate + Orthophosphate (R00199, EC 2.7.9.2). Catalysed by pyruvate, water dikinase: Y11_08141.
Pyruvate <=> Phosphoenolpyruvate. ATP + Pyruvate <=> ADP + Phosphoenolpyruvate (R00200, EC 2.7.1.40). Catalysed by pyruvate kinase: Y11_08251, Y11_11741.
Pyruvate <=> Acetyl-CoA. Pyruvate + CoA + NAD+ <=> Acetyl-CoA + CO2 + NADH + H+ (R00209, EC 1.2.1.104). Catalysed by pyruvate dehydrogenase E1 component: Y11_39301; dihydrolipoyl dehydrogenase: Y11_27971, Y11_39321; pyruvate dehydrogenase E2 component (dihydrolipoyllysine-residue acetyltransferase): Y11_39311.
Pyruvate <=> Acetyl-CoA. 2 Reduced ferredoxin + Acetyl-CoA + CO2 + 2 H+ <=> 2 Oxidized ferredoxin + Pyruvate + CoA (R01196, EC 1.2.7.1). Catalysed by pyruvate-ferredoxin/flavodoxin oxidoreductase: Y11_08871.
4-Coumarate <=> 4-Hydroxystyrene. 4-Coumarate <=> 4-Hydroxystyrene + CO2 (R02952, EC 4.1.1.102). Catalysed by flavin prenyltransferase: Y11_01861.
L-Tyrosine <=> 3-(4-Hydroxyphenyl)pyruvate. L-Tyrosine + 2-Oxoglutarate <=> 3-(4-Hydroxyphenyl)pyruvate + L-Glutamate (R00734, EC 2.6.1.1, 2.6.1.57, 2.6.1.9). Catalysed by aspartate aminotransferase: Y11_04431; histidinol-phosphate aminotransferase: Y11_16541, Y11_22481; aromatic-amino-acid transaminase: Y11_27521.
Dimethylallyl diphosphate <=> tRNA containing 6-isopentenyladenosine. Dimethylallyl diphosphate + tRNA adenine <=> Diphosphate + tRNA containing 6-isopentenyladenosine (R01122, EC 2.5.1.75). Catalysed by tRNA dimethylallyltransferase: Y11_36101.
Dimethylallyl diphosphate <=> 1-Hydroxy-2-methyl-2-butenyl 4-diphosphate. Dimethylallyl diphosphate + 2 Oxidized ferredoxin + H2O <=> 1-Hydroxy-2-methyl-2-butenyl 4-diphosphate + 2 Reduced ferredoxin + 2 H+ (R08210, EC 1.17.7.4). Catalysed by 4-hydroxy-3-methylbut-2-en-1-yl diphosphate reductase: Y11_38501.
Menaquinone <=> Menaquinol. Menaquinone + H+ + NADH <=> Menaquinol + NAD+ (R02964, EC 1.6.5.2). Catalysed by NAD(P)H dehydrogenase (quinone): Y11_13801; NAD(P)H dehydrogenase (quinone): nadph:quinone (Y11_05881).
2,3-Dihydroxybenzoate <=> Enterochelin. 6 ATP + 3 2,3-Dihydroxybenzoate + 3 L-Serine <=> Enterochelin + 6 AMP + 6 Diphosphate (R07644, EC 6.3.2.14). Catalysed by enterobactin synthetase component D / holo-[acyl-carrier protein] synthase: Y11_15271.
Phylloquinol <=> Phylloquinone. Phylloquinone + NADH + H+ <=> Phylloquinol + NAD+ (R03816, EC 1.6.5.2). Catalysed by NAD(P)H dehydrogenase (quinone): Y11_13801; NAD(P)H dehydrogenase (quinone): nadph:quinone.
(S)-2-Acetolactate <=> (R)-Acetoin. (S)-2-Acetolactate <=> (R)-Acetoin + CO2 (R02948, EC 4.1.1.5). Catalysed by acetolactate decarboxylase: Y11_31811.
L-Valine <=> 3-Methyl-2-oxobutanoic acid. L-Valine + Pyruvate <=> 3-Methyl-2-oxobutanoic acid + L-Alanine (R01215, EC 2.6.1.66). Catalysed by valine--pyruvate aminotransferase: Y11_30221; alanine-synthesizing transaminase: Y11_02131.
2-Oxoglutarate <=> Succinyl-CoA. 2-Oxoglutarate + CoA + NAD+ <=> Succinyl-CoA + CO2 + NADH + H+ (R08549, EC 1.2.1.105). Catalysed by 2-oxoglutarate dehydrogenase E1 component: Y11_18601; dihydrolipoyl dehydrogenase: Y11_27971, Y11_39321; 2-oxoglutarate dehydrogenase E2 component (dihydrolipoamide succinyltransferase): Y11_18591.
L-Glutamate <=> 2-Oxoglutarate. 2 L-Glutamate + NADP+ <=> L-Glutamine + 2-Oxoglutarate + NADPH + H+ (R00114, EC 1.4.1.13). Catalysed by glutamate synthase (NADPH) large chain: Y11_26251; glutamate synthase (NADPH) small chain: Y11_26261.
L-Glutamate <=> L-Glutamyl 5-phosphate. ATP + L-Glutamate <=> ADP + L-Glutamyl 5-phosphate (R00239, EC 2.7.2.11). Catalysed by glutamate 5-kinase: Y11_21271.
L-Glutamate <=> N-Acetyl-L-glutamate. Acetyl-CoA + L-Glutamate <=> CoA + N-Acetyl-L-glutamate (R00259, EC 2.3.1.1). Catalysed by amino-acid N-acetyltransferase: Y11_40791.
N-Acetyl-L-glutamate <=> N-Acetyl-L-glutamate 5-phosphate. ATP + N-Acetyl-L-glutamate <=> ADP + N-Acetyl-L-glutamate 5-phosphate (R02649, EC 2.7.2.8). Catalysed by acetylglutamate kinase: Y11_28081.
Uroporphyrinogen I <=> Coproporphyrinogen I. Uroporphyrinogen I <=> Coproporphyrinogen I + 4 CO2 (R04972, EC 4.1.1.37). Catalysed by uroporphyrinogen decarboxylase: Y11_35051.
Heme <=> Heme O. Heme + H2O + trans,trans-Farnesyl diphosphate <=> Heme O + Diphosphate (R07411, EC 2.5.1.141). Catalysed by heme o synthase: Y11_20651.
3-Phospho-D-glycerate <=> 3-Phospho-D-glyceroyl phosphate. ATP + 3-Phospho-D-glycerate <=> ADP + 3-Phospho-D-glyceroyl phosphate (R01512, EC 2.7.2.3). Catalysed by phosphoglycerate kinase: Y11_23141.
3-Phospho-D-glycerate <=> 3-Phosphonooxypyruvate. 3-Phospho-D-glycerate + NAD+ <=> 3-Phosphonooxypyruvate + NADH + H+ (R01513, EC 1.1.1.95). Catalysed by D-3-phosphoglycerate dehydrogenase / 2-oxoglutarate reductase: Y11_23031.
L-Serine <=> Pyruvate. L-Serine <=> Pyruvate + Ammonia (R00220, EC 4.3.1.17, 4.3.1.19). Catalysed by L-serine dehydratase: Y11_03541, Y11_06341; threonine dehydratase: Y11_30141, Y11_33461, Y11_35761.
L-Serine <=> O-Phospho-L-serine. O-Phospho-L-serine + H2O <=> L-Serine + Orthophosphate (R00582, EC 3.1.3.3). Catalysed by phosphoserine phosphatase: Y11_38101.
O-Phospho-L-serine <=> 3-Phosphonooxypyruvate. O-Phospho-L-serine + 2-Oxoglutarate <=> 3-Phosphonooxypyruvate + L-Glutamate (R04173, EC 2.6.1.52). Catalysed by phosphoserine aminotransferase: Y11_04181.
L-Serine <=> L-Cysteine. L-Serine + Hydrogen sulfide <=> L-Cysteine + H2O (R00891, EC 4.2.1.22). Catalysed by cystathionine beta-synthase: Y11_03511.
L-Serine <=> L-Cystathionine. L-Serine + L-Homocysteine <=> L-Cystathionine + H2O (R01290, EC 4.2.1.22). Catalysed by cystathionine beta-synthase: Y11_03511.
L-Cystathionine <=> L-Cysteine. L-Cystathionine + H2O <=> L-Cysteine + Ammonia + 2-Oxobutanoate (R01001, EC 4.4.1.1). Catalysed by cystathionine gamma-lyase: Y11_03501.
L-Cystathionine <=> L-Homocysteine. L-Cystathionine + H2O <=> L-Homocysteine + Ammonia + Pyruvate (R01286, EC 4.4.1.13). Catalysed by cysteine-S-conjugate beta-lyase: Y11_24731; cysteine-S-conjugate beta-lyase: Y11_10021.
L-Homocysteine <=> L-Methionine. 5-Methyltetrahydrofolate + L-Homocysteine <=> Tetrahydrofolate + L-Methionine (R00946, EC 2.1.1.13). Catalysed by 5-methyltetrahydrofolate--homocysteine methyltransferase: Y11_27811.
2-(2'-Methylthio)ethylmalic acid <=> 3-(2'-Methylthio)ethylmalic acid (R08620, EC 4.2.1.170). Catalysed by 3-isopropylmalate/(R)-2-methylmalate dehydratase large subunit: Y11_38841.
2-Oxo-5-methylthiopentanoic acid <=> Homomethionine. 2-Oxo-5-methylthiopentanoic acid + L-Amino acid <=> Homomethionine + 2-Oxo acid (R08622, EC 2.6.1.-). Catalysed by branched-chain amino acid aminotransferase: Y11_33431.
L-Homocysteine <=> L-Methionine. 5-Methyltetrahydropteroyltri-L-glutamate + L-Homocysteine <=> Tetrahydropteroyltri-L-glutamate + L-Methionine (R04405, EC 2.1.1.14). Catalysed by 5-methyltetrahydropteroyltriglutamate--homocysteine methyltransferase: Y11_34521.
D-Glycerate <=> 2-Phospho-D-glycerate. D-Glycerate + ATP <=> 2-Phospho-D-glycerate + ADP (R08572, EC 2.7.1.165). Catalysed by glycerate 2-kinase: Y11_35821.
2-Phospho-D-glycerate <=> Phosphoenolpyruvate. 2-Phospho-D-glycerate <=> Phosphoenolpyruvate + H2O (R00658, EC 4.2.1.11). Catalysed by enolase 1/2/3: Y11_39821.
2-Phospho-D-glycerate <=> 3-Phospho-D-glycerate (R01518, EC 5.4.2.11, 5.4.2.12). Catalysed by 2,3-bisphosphoglycerate-dependent phosphoglycerate mutase: Y11_18401; 2,3-bisphosphoglycerate-independent phosphoglycerate mutase: Y11_28811; 2,3-bisphosphoglycerate-dependent phosphoglycerate mutase: Y11_38251.
Ammonia <=> L-Glutamine. L-Glutamine + H2O <=> L-Glutamate + Ammonia (R00256, EC 3.5.1.2, 6.3.5.5). Catalysed by glutaminase: Y11_06811, Y11_23421, Y11_25631; carbamoyl-phosphate synthase large subunit: Y11_38531; carbamoyl-phosphate synthase small subunit: Y11_38521.
L-Proline <=> (S)-1-Pyrroline-5-carboxylate. L-Proline + NAD+ <=> (S)-1-Pyrroline-5-carboxylate + NADH + H+ (R01248, EC 1.5.1.2). Catalysed by pyrroline-5-carboxylate reductase: Y11_23361.
L-Proline <=> (S)-1-Pyrroline-5-carboxylate. L-Proline + NADP+ <=> (S)-1-Pyrroline-5-carboxylate + NADPH + H+ (R01251, EC 1.5.1.2). Catalysed by pyrroline-5-carboxylate reductase: Y11_23361.
L-Proline <=> (S)-1-Pyrroline-5-carboxylate. L-Proline + Quinone <=> (S)-1-Pyrroline-5-carboxylate + Hydroquinone (R01253, EC 1.5.5.2). Catalysed by RHH-type transcriptional regulator, proline utilization regulon repressor / proline dehydrogenase / delta 1-pyrroline-5-carboxylate dehydrogenase: transcriptional (Y11_13911).
ATP + Glycerol <=> ADP + sn-Glycerol 3-phosphate (R00847, EC 2.7.1.30). Catalysed by glycerol kinase: Y11_28271.
Links Glycerol and Glycerone. Glycerol + NAD+ <=> Glycerone + NADH + H+ (R01034, EC 1.1.1.6). Catalysed by glycerol dehydrogenase: Y11_37711.
Links Triacylglycerol and 1,2-Diacyl-sn-glycerol. Triacylglycerol + H2O <=> 1,2-Diacyl-sn-glycerol + Fatty acid (R02250, EC 3.1.1.3). Catalysed by triacylglycerol lipase: Y11_12691.
Phosphatidate <=> CDP-diacylglycerol. CDP-diacylglycerol + H2O <=> CMP + Phosphatidate (R01797, EC 3.6.1.26). Catalysed by CDP-diacylglycerol pyrophosphatase: Y11_31361.
CDP-diacylglycerol <=> Phosphatidylserine. CDP-diacylglycerol + L-Serine <=> CMP + Phosphatidylserine (R01800, EC 2.7.8.8). Catalysed by CDP-diacylglycerol---serine O-phosphatidyltransferase: Y11_21881.
Phosphatidylserine <=> Phosphatidylethanolamine. Phosphatidylserine <=> Phosphatidylethanolamine + CO2 (R02055, EC 4.1.1.65). Catalysed by phosphatidylserine decarboxylase: Y11_36021.
Phosphatidate <=> CDP-diacylglycerol. CTP + Phosphatidate <=> Diphosphate + CDP-diacylglycerol (R01799, EC 2.7.7.41). Catalysed by phosphatidate cytidylyltransferase: Y11_41081.
